Gut microbiome atlas model msp_0256: genome-scale metabolic model of Bacteroides sp. CAG:462 & sp. Marseille-P3684 (metagenomic species pangenome msp_0256)
An automatically built model of a metagenomic species pangenome from the Human Gut Microbiome Atlas. It has no gene rules.

The model has 1742 reactions, 1659 metabolites and 0 genes. Metabolites by compartment: cytosol 1507, boundary 151, extracellularC 1.
The model file names no subsystems; reactions are grouped by the subsystem or pathway that their identifiers have in BiGG, VMH, KEGG or MetaCyc, so a group may be only a fragment of its pathway.

Subsystems (reactions, genes):
- Reactions with no subsystem: 524, 0
- Transport: 162, 0
- Exchange and demand reactions: 142, 0
- Purine metabolism: 69, 0
- Pyrimidine metabolism: 50, 0
- Fatty acid biosynthesis: 47, 0
- Glycine, serine and threonine metabolism: 28, 0
- Porphyrin and chlorophyll metabolism: 27, 0
- Pentose and glucuronate interconversions: 22, 0
- Alanine, aspartate and glutamate metabolism: 20, 0
- Cysteine and methionine metabolism: 20, 0
- Nicotinate and nicotinamide metabolism: 18, 0
- Arginine and proline metabolism: 18, 0
- Galactose metabolism: 18, 0
- Phenylalanine, tyrosine and tryptophan biosynthesis: 18, 0
- Aminoacyl-tRNA biosynthesis: 18, 0
- Glycolysis / Gluconeogenesis: 17, 0
- One carbon pool by folate: 17, 0
- Starch and sucrose metabolism: 16, 0
- Amino sugar and nucleotide sugar metabolism: 16, 0
- Folate biosynthesis: 16, 0
- Pentose phosphate pathway: 16, 0
- Terpenoid backbone biosynthesis: 16, 0
- Lysine biosynthesis: 15, 0
- Ubiquinone and other terpenoid-quinone biosynthesis: 15, 0
- Glutathione metabolism: 14, 0
- Fructose and mannose metabolism: 14, 0
- Glycerophospholipid metabolism: 13, 0
- Valine, leucine and isoleucine biosynthesis: 13, 0
- Histidine metabolism: 13, 0
- Pantothenate and CoA biosynthesis: 12, 0
- Pyruvate metabolism: 12, 0
- Citrate cycle (TCA cycle): 12, 0
- Lipopolysaccharide biosynthesis: 12, 0
- Riboflavin metabolism: 11, 0
- Glyoxylate and dicarboxylate metabolism: 11, 0
- Glycerolipid metabolism: 11, 0
- Drug metabolism - other enzymes: 11, 0
- Fatty Acid Degradation: 10, 0
- Vitamin B6 metabolism: 8, 0
- Tryptophan metabolism: 8, 0
- Valine, leucine and isoleucine degradation: 8, 0
- Propanoate metabolism: 8, 0
- Butanoate metabolism: 8, 0
- Steroid hormone biosynthesis: 8, 0
- Peptidoglycan biosynthesis: 8, 0
- Streptomycin biosynthesis: 7, 0
- Thiamine metabolism: 7, 0
- Nitrogen metabolism: 6, 0
- Phenylalanine metabolism: 6, 0
- Methane metabolism: 6, 0
- Sphingolipid metabolism: 6, 0
- Biotin metabolism: 5, 0
- Tyrosine metabolism: 5, 0
- Cyanoamino acid metabolism: 5, 0
- Sulfur metabolism: 4, 0
- Inositol phosphate metabolism: 4, 0
- Primary bile acid biosynthesis: 4, 0
- Selenocompound metabolism: 4, 0
- D-Glutamine and D-glutamate metabolism: 3, 0
- beta-Alanine metabolism: 3, 0
- Phosphonate and phosphinate metabolism: 3, 0
- Benzoate degradation: 3, 0
- Chloroalkane and chloroalkene degradation: 3, 0
- Lipoic acid metabolism: 3, 0
- alpha-Linolenic acid metabolism: 3, 0
- Nitrotoluene degradation: 3, 0
- Taurine and hypotaurine metabolism: 2, 0
- D-Alanine metabolism: 2, 0
- Synthesis and degradation of ketone bodies: 2, 0
- Carbon fixation in photosynthetic organisms: 2, 0
- L-idonate degradation: 2, 0
- Penicillin and cephalosporin biosynthesis: 2, 0
- Lysine degradation: 2, 0
- Phenylpropanoid biosynthesis: 2, 0
- Styrene degradation: 2, 0
- Aminobenzoate degradation: 2, 0
- Butirosin and neomycin biosynthesis: 2, 0
- Naphthalene degradation: 2, 0
- tetrahydropteridine recycling: 2, 0
- Ether lipid metabolism: 2, 0
- Ascorbate and aldarate metabolism: 2, 0
- superpathway of fatty acid biosynthesis II (plant): 2, 0
- (aminomethyl)phosphonate degradation: 1, 0
- Tropane, piperidine and pyridine alkaloid biosynthesis: 1, 0
- pyruvate fermentation to acetate and lactate I: 1, 0
- superoxide radicals degradation: 1, 0
- glucose and glucose-1-phosphate degradation: 1, 0
- superpathway of chorismate metabolism: 1, 0
- S-methyl-5-thio-alpha-D-ribose 1-phosphate degradation II: 1, 0
- beta-alanine biosynthesis II: 1, 0
- superpathway of (Kdo)2-lipid A biosynthesis: 1, 0
- succinoglycan biosynthesis: 1, 0
- D-arabinose degradation II: 1, 0
- sedoheptulose bisphosphate bypass: 1, 0
- homospermidine biosynthesis: 1, 0
- L-lysine biosynthesis I: 1, 0
- glycocholate metabolism (bacteria): 1, 0
- methylglyoxal degradation VI: 1, 0
- D-Arginine and D-ornithine metabolism: 1, 0
- lactose degradation II: 1, 0
- Polycyclic aromatic hydrocarbon degradation: 1, 0
- Chlorocyclohexane and chlorobenzene degradation: 1, 0
- poly(ribitol phosphate) wall teichoic acid biosynthesis I (B. subtilis): 1, 0
- Biosynthesis of ansamycins: 1, 0
- Caprolactam degradation: 1, 0
- Metabolism of xenobiotics by cytochrome P450: 1, 0
- colanic acid building blocks biosynthesis: 1, 0
- long-chain fatty acid activation: 1, 0
- hydrogen oxidation II (aerobic, NAD): 1, 0
- N-Glycan biosynthesis: 1, 0
- S-adenosyl-L-methionine cycle I: 1, 0
- Glycosphingolipid biosynthesis - ganglio series: 1, 0
- hydrogen oxidation III (anaerobic, NADP): 1, 0
- UREA CYCLE: 1, 0
- vancomycin resistance I: 1, 0
- Biosynthesis of unsaturated fatty acids: 1, 0
- superpathway of cytosolic glycolysis (plants), pyruvate dehydrogenase and TCA cycle: 1, 0
- palmitate biosynthesis I (animals and fungi): 1, 0
- superpathway of branched chain amino acid biosynthesis: 1, 0
- spermine and spermidine degradation I: 1, 0
- superpathway of phospholipid biosynthesis I (bacteria): 1, 0
- Flavone and flavonol biosynthesis: 1, 0
- 1,5-anhydrofructose degradation: 1, 0
- Drug metabolism - cytochrome P450: 1, 0
- sulfide oxidation III (persulfide dioxygenase): 1, 0
- ketogluconate metabolism: 1, 0
- Polyketide sugar unit biosynthesis: 1, 0
- ATP biosynthesis: 1, 0
- L-leucine degradation I: 1, 0

Biomass reaction Biomass_Bacteria: 54.613 H2O + 59.98 ATP + 0.001787 NAD + 4.5e-05 NADH + 0.000335 NADPH + 0.000112 NADP + 0.000168 CoA + 0.01128 NH3 + 0.000223 FAD + 0.000223 Pyridoxal phosphate + 0.000223 S-Adenosyl-L-methionine + 0.000279 Acetyl-CoA + 0.2557 L-Glutamate + 0.000223 Heme + 0.003008 Mn2+ + 0.5953 Glycine + 0.003008 Zn2+ + 0.4991 L-Alanine + 0.2091 GTP + 0.3334 L-Lysine + 0.2342 L-Aspartate + 0.000223 GSH + 0.00376 Sulfate + 0.2874 L-Arginine + 0.1298 CTP + 0.2557 L-Glutamine + 0.2097 L-Serine + 0.000223 TPP + 0.003008 Cu2+ + 0.1493 L-Methionine + 0.1401 UTP + 0.004512 Ca2+ + 0.05523 L-Tryptophan + 0.18 L-Phenylalanine + 0.134 L-Tyrosine + 3.1e-05 Malonyl-CoA + 9.8e-05 Succinyl-CoA + 0.08899 L-Cysteine + 0.000223 Tetrahydrofolate + 0.004512 Cl- + 0.4378 L-Leucine + 0.02481 dATP + 0.03327 Putrescine + 0.0921 L-Histidine + 0.000223 5-10-Methylenetetrahydrofolate + 0.2148 L-Proline + 0.2342 L-Asparagine + 0.003008 Co2+ + 0.4119 L-Valine + 0.2465 L-Threonine + 0.000223 10-Formyltetrahydrofolate + 0.000223 Chorismate + 0.000223 Riboflavin + 0.02561 dGTP + 0.007519 Mg + 0.006744 Spermidine + 0.2823 L-Isoleucine + 0.000223 5-Methyltetrahydrofolate + 0.02561 dCTP + 0.02481 TTP + 0.000223 Siroheme + 5.5e-05 Bactoprenyl diphosphate + 0.006767 Fe2+ + 0.006767 fe3 + 0.001345 two linked disacharide tripeptide murein units (uncrosslinked, middle of chain) + 0.000605 two disacharide linked murein units, tripeptide crosslinked tetrapeptide (A2pm->D-ala) (middle of chain) + 0.005381 two linked disacharide tetrapeptide murein units (uncrosslinked, middle of chain) + 0.005448 two disacharide linked murein units, tetrapeptide corsslinked tetrapeptide (A2pm->D-ala) (middle of chain) + 0.000673 three disacharide linked murein units (tetrapeptide crosslinked tetrapeptide (A2pm->D-ala) & tetrapeptide corsslinked tetrapeptide (A2pm->D-ala)) (middle of chain) => 59.81 ADP + 58.8062 Phosphate + 0.7498 PPi + 59.81 H+ + Biomass